Pentose and glucuronate interconversions in Firmicutes bacterium CAG:534
Subsystem of 1263027.0 (lanl/friendlyNets), a genome-scale metabolic model of Firmicutes bacterium CAG:534. It holds 12 reactions and 9 genes.
The model file names no subsystems; reactions are grouped by the subsystem or pathway that their identifiers have in BiGG, VMH, KEGG or MetaCyc, so a group may be only a fragment of its pathway.

1. UDP-glucose:NAD+ 6-oxidoreductase (rxn00211_c0), EC 1.1.1.22
   2 NAD + H2O + UDP-glucose ⇌ 2 NADH + UDPglucuronate + 3 H+  (cytosol)
   Genes: CDD46578.1

2. ATP:D-xylulose 5-phosphotransferase (rxn01199_c0), EC 2.7.1.17
   D-Lyxulose + ATP → D-Xylulose5-phosphate + ADP + H+  (cytosol)
   Genes: CDD46727.1

3. L-ribulose-5-phosphate 4-epimerase (rxn04082_c0), EC 5.1.3.4
   L-ribulose-5-phosphate ⇌ D-Xylulose5-phosphate  (cytosol)
   Genes: CDD48341.1

4. ATP:D-ribulose 5-phosphotransferase (rxn01114_c0), EC 2.7.1.16, 2.7.1.47
   D-Ribulose + ATP → D-Ribulose5-phosphate + ADP + H+  (cytosol)
   Genes: CDD48340.1

5. D-Galacturonate aldose-ketose-isomerase (rxn01457_c0), EC 5.3.1.12
   D-Galacturonate ⇌ D-Tagaturonate  (cytosol)
   Genes: CDD47307.1

6. D-Galacturonate aldose-ketose-isomerase (rxn15293_c0), EC 5.3.1.12
   galacturonate ⇌ D-Tagaturonate  (cytosol)
   Genes: CDD47307.1

7. D-Mannonate:NAD+ 5-oxidoreductase (rxn01775_c0), EC 1.1.1.57
   D-Mannonate + NAD ⇌ D-Fructuronate + NADH + H+  (cytosol)
   Genes: CDD46964.1

8. D-glucuronate aldose-ketose-isomerase (rxn01080_c0), EC 5.3.1.12
   Glucuronate ⇌ D-Fructuronate  (cytosol)
   Genes: CDD47307.1

9. L-Arabitol:NADP+ 1-oxidoreductase (rxn01291_c0), EC 1.1.1.21
   L-Lyxitol + NADP ⇌ NADPH + H+ + L-Arabinose  (cytosol)
   Genes: CDD46945.1

10. L-Arabinose aldose-ketose-isomerase (rxn01292_c0), EC 5.3.1.4
   L-Arabinose ⇌ L-Ribulose  (cytosol)
   Genes: CDD48339.1

11. ATP:L-ribulose 5-phosphotransferase (rxn01763_c0), EC 2.7.1.16
   ATP + L-Ribulose → ADP + H+ + L-ribulose-5-phosphate  (cytosol)
   Genes: CDD48340.1

12. D-mannonate hydro-lyase (rxn03885_c0), EC 4.2.1.8
   D-Mannonate → H2O + 2-keto-3-deoxygluconate  (cytosol)
   Genes: CDD46963.1

Genes: CDD46578.1, CDD46727.1, CDD48341.1, CDD48340.1, CDD48339.1, CDD47307.1, CDD46964.1, CDD46945.1, CDD46963.1